One subsystem of AGORA2 Bacillus thuringiensis serovar pakistani str T13001, a genome-scale metabolic model of Bacillus thuringiensis serovar pakistani str T13001, version 2.01: 13 reactions and 21 genes.

1. Acetyl Coenzyme A C-Acetyltransferase, EC 2.3.1.9
   2 Acetyl-CoA <=> Acetoacetyl-CoA + Coenzyme A  (cytosol)
   Genes: BTHUR0005_RS25775 or (BTHUR0005_RS13930 or BTHUR0005_RS19560 or BTHUR0005_RS23930 or BTHUR0005_RS16805) or (BTHUR0005_RS13930 or BTHUR0005_RS23930 or BTHUR0005_RS19560 or BTHUR0005_RS16805)

2. anthranilate synthase, EC 4.1.3.27
   chorismate + L-glutamine => anthranilate + L-glutamate + proton + Pyruvate  (cytosol)
   Genes: 527027.3.4236_2.peg or 527027.3.4237_1.peg

3. anthranilate phosphoribosyltransferase, EC 2.4.2.18
   anthranilate + 5-Phospho-alpha-D-ribose 1-diphosphate => Diphosphate + N-(5-Phospho-D-ribosyl)anthranilate  (cytosol)
   Genes: 527027.3.4235_5.peg

4. phosphoribosylanthranilate isomerase, EC 5.3.1.24
   N-(5-Phospho-D-ribosyl)anthranilate <=> 1-(2-Carboxyphenylamino)-1-deoxy-D-ribulose 5-phosphate  (cytosol)
   Genes: 527027.3.4233_6.peg

5. indole-3-glycerol-phosphate synthase, EC 4.1.1.48
   1-(2-Carboxyphenylamino)-1-deoxy-D-ribulose 5-phosphate + proton => C-(3-Indolyl)-glycerol 3-phosphate + Carbon dioxide + Water  (cytosol)
   Genes: 527027.3.4234_9.peg

6. tryptophan synthase (indoleglycerol phosphate), EC 4.2.1.20
   C-(3-Indolyl)-glycerol 3-phosphate + L-serine => Glyceraldehyde 3-phosphate + Water + L-tryptophan  (cytosol)
   Genes: 527027.3.4231_10.peg or 527027.3.4232_11.peg

7. (1S,2R)-1-C-(indol-3-yl)glycerol 3-phosphate, EC 4.2.1.20
   C-(3-Indolyl)-glycerol 3-phosphate <=> Glyceraldehyde 3-phosphate + Indole  (cytosol)
   Genes: BTHUR0005_RS05990 and BTHUR0005_RS05995

8. tryptophan synthase (indole), EC 4.2.1.122, 4.2.1.20
   Indole + L-serine => Water + L-tryptophan  (cytosol)
   Genes: BTHUR0005_RS05995 and BTHUR0005_RS05990

9. Tryptophan 2-monooxygenase, EC 1.13.12.3
   O2 + L-tryptophan => Carbon dioxide + Water + Indole-3-acetamide  (cytosol)
   Genes: BTHUR0005_RS09110 or BTHUR0005_RS09580

10. L-Tryptophan:Oxygen 2, 3-Oxidoreductase (Decyclizing), EC 1.13.11.11, 1.13.11.52
   O2 + L-tryptophan => N-formyl-L-kynurenine  (cytosol)
   Genes: BTHUR0005_RS12980

11. N-Formyl-L-Kynurenine Amidohydrolase, EC 3.5.1.9
   N-formyl-L-kynurenine + Water => L-kynurenine + Formate + proton  (cytosol)
   Genes: BTHUR0005_RS12975

12. anthranilate synthase 2, EC 4.1.3.27
   chorismate + Ammonium => anthranilate + Water + proton + Pyruvate  (cytosol)
   Genes: BTHUR0005_RS06020 and BTHUR0005_RS06015

13. 3-Hydroxy-L-Kynurenine Hydrolase, EC 3.7.1.3
   Water + 3-hydroxy-L-kynurenine => 3-hydroxyanthranilate + L-alanine  (cytosol)
   Genes: BTHUR0005_RS12970

Genes: BTHUR0005_RS25775, BTHUR0005_RS13930, BTHUR0005_RS19560, BTHUR0005_RS23930, BTHUR0005_RS16805, 527027.3.4235_5.peg, 527027.3.4236_2.peg, 527027.3.4237_1.peg, BTHUR0005_RS06020, BTHUR0005_RS06015, BTHUR0005_RS12975, BTHUR0005_RS12970, 527027.3.4234_9.peg, BTHUR0005_RS09110, BTHUR0005_RS09580, 527027.3.4233_6.peg, BTHUR0005_RS12980, 527027.3.4231_10.peg, 527027.3.4232_11.peg, BTHUR0005_RS05995, BTHUR0005_RS05990

Subsystem: Tryptophan metabolism